One subsystem of EMBL GEMs Anaeroglobus geminatus F0357, a genome-scale metabolic model of Anaeroglobus geminatus F0357: 6 reactions and 4 genes.
The model file names no subsystems; reactions are grouped by the subsystem or pathway that their identifiers have in BiGG, VMH, KEGG or MetaCyc, so a group may be only a fragment of its pathway.

reaction | equation | compartment | EC | gene rule | PMID
Acyl Carrier Protein Synthase | CoA + H2O => 2 H+ + Pantetheine 4'-phosphate + Adenosine 3',5'-bisphosphate | cytosol | 3.6.1.- | WP_006790501.1 | -
Hydroxymethylpyrimidine kinase (CTP) | 4-Amino-5-hydroxymethyl-2-methylpyrimidine + CTP => 4-Amino-2-methyl-5-phosphomethylpyrimidine + CDP + H+ | cytosol | - | WP_006789951.1 | -
Hydroxymethylpyrimidine kinase (UTP) | 4-Amino-5-hydroxymethyl-2-methylpyrimidine + UTP => 4-Amino-2-methyl-5-phosphomethylpyrimidine + H+ + UDP | cytosol | - | WP_006789951.1 | -
Hydroxymethylpyrimidine kinase (GTP) | 4-Amino-5-hydroxymethyl-2-methylpyrimidine + GTP => 4-Amino-2-methyl-5-phosphomethylpyrimidine + GDP + H+ | cytosol | - | WP_006789951.1 | -
2C-methyl-D-erythritol 2,4 cyclodiphosphate dehydratase | 2-C-methyl-D-erythritol 2,4-cyclodiphosphate + H+ + Ferredoxin (reduced form 4:2) => 1-hydroxy-2-methyl-2-(E)-butenyl 4-diphosphate + H2O + Ferredoxin (oxidized form 4:2) | cytosol | - | WP_006790141.1 | -
Phosphopantothenate-cysteine ligase | D-4'-Phosphopantothenate + CTP + L-Cysteine => N-((R)-4-Phosphopantothenoyl)-L-cysteine + CDP + H+ + Phosphate | cytosol | 6.3.2.5 | WP_006789744.1 | -

Genes: WP_006790501.1, WP_006789951.1, WP_006790141.1, WP_006789744.1

Subsystem: Vitamins and Cofactor Biosynthesis